One subsystem of 386894.6 (emmamglass/ProbioticsAndWomensHealth), a genome-scale metabolic model of Streptococcus iniae 9117: 14 reactions and 19 genes.
The model file names no subsystems; reactions are grouped by the subsystem or pathway that their identifiers have in BiGG, VMH, KEGG or MetaCyc, so a group may be only a fragment of its pathway.
Gene identifiers with a prefix, such as siz:SI82_06020, appear to be sequence matches in KEGG and can belong to other species.

- ATP + Glucose-1-phosphate -> ADPglucose + PPi in the cytosol. Adenosine Diphosphate Glucose Pyrophosphorylase (EC 2.7.7.27), encoded by siz:SI82_06020 or sik:K710_1272.
- Maltose + H2O <-> 2 ALPHA-D-GLUCOSE in the cytosol. maltose glucohydrolase (EC 3.2.1.20), encoded by cbt:CLH_1956.
- H2O + Sucrose <-> ALPHA-D-GLUCOSE + FRUCTOSE in the cytosol. R06088 (EC 3.2.1.20, 3.2.1.26, 3.2.1.48), encoded by cbt:CLH_1956 or sik:K710_1804.
- Trehalose 6-phosphate + H2O <-> 6-O-phosphonato-alpha-D-glucopyranose + ALPHA-D-GLUCOSE in the cytosol. Alpha,Alpha-Trehalose-6-Phosphate Phosphoglucohydrolase (EC 3.2.1.122), encoded by sik:K710_2133.
- Brachiose + H2O <-> beta-D-Glucose + ALPHA-D-GLUCOSE in the cytosol. Isomaltose 6-alpha-D-glucanohydrolase (EC 3.2.1.10), encoded by tur:AT726_07565.
- CELB + H2O <-> 2 beta-D-Glucose in the cytosol. Cellobiose Glucohydrolase (EC 3.2.1.21), encoded by lxy:O159_27230.
- FRUCTOSE + ATP <-> ADP + H+ + 6-O-phosphonato-beta-D-fructofuranose in the cytosol. Hexokinase (EC 2.7.1.1, 2.7.1.4), encoded by sik:K710_1802.
- beta-D-Glucose 1-phosphate <-> beta-D-Glucose 6-phosphate in the cytosol. beta-D-Glucose 1-phosphate 1,6-phosphomutase (EC 5.4.2.6), encoded by stb:SGPB_0707 or fpal:HYN49_12570.
- Sucrose + Protein N-pros-phosphohistidine <-> 6-Phosphosucrose + Protein histidine in the cytosol. R06212 (EC 2.7.1.69), encoded by sik:K710_1803 or sik:K710_1973 or cpat:CLPA_c29830.
- H2O + 6-Phosphosucrose <-> D-glucose-6-phosphate + D-Fructose in the cytosol. Beta-Fructofuranosidase (EC 3.2.1.26), encoded by sik:K710_1804.
- TRHL + Protein N-pros-phosphohistidine <-> Trehalose 6-phosphate + Protein histidine in the cytosol. rxn11965 (EC 2.7.1.69), encoded by siz:SI82_09755.
- Maltose + Protein N-pros-phosphohistidine <-> maltose-6-phosphate + Protein histidine in the cytosol. Protein-N(pai)-phosphohistidine:sugar N(pai)-phosphotransferase (EC 2.7.1.69), encoded by sik:K710_0279.
- Amylose + Glucose-1-phosphate <-> Starch + Phosphate in the cytosol. 1,4-alpha-D-Glucan:orthophosphate alpha-D-glucosyltransferase (EC 2.4.1.1), encoded by sik:K710_1274 or sik:K710_0745 or sik:K710_0746 or grc:GI584_18295.
- D-Glucoside + H2O <-> ROH + D-Glucose in the cytosol. D-Glucoside glucohydrolase (EC 3.2.1.21), encoded by lxy:O159_27230.

Genes: sik:K710_1802, siz:SI82_06020, sik:K710_1272, cbt:CLH_1956, sik:K710_1804, sik:K710_2133, stb:SGPB_0707, fpal:HYN49_12570, sik:K710_1803, sik:K710_1973, cpat:CLPA_c29830, sik:K710_1274, sik:K710_0745, sik:K710_0746, grc:GI584_18295, siz:SI82_09755, lxy:O159_27230, sik:K710_0279, tur:AT726_07565

Subsystem: Starch and sucrose metabolism